Lipopolysaccharide Biosynthesis / Recycling in an organism or community that the file does not name
Subsystem of YK0002 (franciscozorrilla/melanie_screen_GEMs), a genome-scale metabolic model of an organism or community that the file does not name. It holds 49 reactions and 9 genes.
The model file names no subsystems; reactions are grouped by the subsystem or pathway that their identifiers have in BiGG, VMH, KEGG or MetaCyc, so a group may be only a fragment of its pathway.

reaction | equation | compartment | EC | gene rule | PMID
Enterobacterial common antigen transferase (flippase, cytoplasm to periplasm) | Undecaprenyl-diphospho N-acetylglucosamine-N-acetylmannosaminuronate-N-acetamido-4,6-dideoxy-D-galactose [cytosol] => Undecaprenyl-diphospho N-acetylglucosamine-N-acetylmannosaminuronate-N-acetamido-4,6-dideoxy-D-galactose [periplasm] | several | - | - | -
Enterobacterial common antigen polymerase (periplasm) | 2 Undecaprenyl-diphospho N-acetylglucosamine-N-acetylmannosaminuronate-N-acetamido-4,6-dideoxy-D-galactose => (enterobacterial common antigen)x2 undecaprenyl-diphosphate + H+ + Undecaprenyl diphosphate | periplasm | - | - | -
Enterobacterial common antigen polymerase (periplasm) | (enterobacterial common antigen)x2 undecaprenyl-diphosphate + Undecaprenyl-diphospho N-acetylglucosamine-N-acetylmannosaminuronate-N-acetamido-4,6-dideoxy-D-galactose => (enterobacterial common antigen)x3 undecaprenyl-diphosphate + H+ + Undecaprenyl diphosphate | periplasm | - | - | -
Enterobacterial common antigen polymerase (periplasm) | (enterobacterial common antigen)x3 undecaprenyl-diphosphate + Undecaprenyl-diphospho N-acetylglucosamine-N-acetylmannosaminuronate-N-acetamido-4,6-dideoxy-D-galactose => (enterobacterial common antigen)x4 undecaprenyl-diphosphate + H+ + Undecaprenyl diphosphate | periplasm | - | - | -
Enterobacterial common antigen (x4) O-antigen ligase (periplasm) | Core oligosaccharide lipid A + (enterobacterial common antigen)x4 undecaprenyl-diphosphate => (enterobacterial common antigen)x4 core oligosaccharide lipid A + H+ + Undecaprenyl diphosphate | periplasm | - | - | -
Enterobacterial common antigen (x4) core oligosaccharide lipid A transport (periplasm to extracellular) | (enterobacterial common antigen)x4 core oligosaccharide lipid A [periplasm] => (enterobacterial common antigen)x4 core oligosaccharide lipid A [extracellular space] | several | - | - | -
3-deoxy -D-manno-octulosonic -acid 8-phosphate synthase | D-Arabinose 5-phosphate + H2O + Phosphoenolpyruvate => 3-Deoxy-D-manno-octulosonate 8-phosphate + Phosphate | cytosol | 2.5.1.55 | - | -
3-deoxy-manno-octulosonate-8-phosphatase | H2O + 3-Deoxy-D-manno-octulosonate 8-phosphate => 3-Deoxy-D-manno-2-octulosonate + Phosphate | cytosol | 3.1.3.45 | - | -
Rhamanosyl-N-acetylglucosamyl-undecaprenyl diphosphate O-acetyltransferase (LPS O16 antigen biosynthesis) | Acetyl-CoA + Rhamanosyl-N-acetylglucosamyl-undecaprenyl diphosphate => O-acetyl-rhamanosyl-N-acetylglucosamyl-undecaprenyl diphosphate + CoA | cytosol | - | NZ_CP030105_1_610 | -
Glucosyltransferase I (LPS O16 antigen biosynthesis) | O-acetyl-rhamanosyl-N-acetylglucosamyl-undecaprenyl diphosphate + UDPglucose => Glucosyl-O-acetyl-rhamanosyl-N-acetylglucosamyl-undecaprenyl diphosphate + H+ + UDP | cytosol | - | - | -
Galactofuranosyltransferase (LPS O16 antigen biosynthesis) | Glucosyl-O-acetyl-rhamanosyl-N-acetylglucosamyl-undecaprenyl diphosphate + UDP-D-galacto-1,4-furanose => Galactofuranosyl-glucosyl-O-acetyl-rhamanosyl-N-acetylglucosamyl-undecaprenyl diphosphate + H+ + UDP | cytosol | - | - | -
Glucosyltransferase II (LPS O16 antigen biosynthesis) | Galactofuranosyl-glucosyl-O-acetyl-rhamanosyl-N-acetylglucosamyl-undecaprenyl diphosphate + UDPglucose => H+ + O16 antigen undecaprenyl diphosphate + UDP | cytosol | - | - | -
O16 antigen (flippase, cytoplasm to periplasm) | O16 antigen undecaprenyl diphosphate [cytosol] => O16 antigen undecaprenyl diphosphate [periplasm] | several | - | NZ_CP030105_1_647 | -
O16 antigen polymerase (periplasm) | 2 O16 antigen undecaprenyl diphosphate => H+ + (O16 antigen)x2 undecaprenyl diphosphate + Undecaprenyl diphosphate | periplasm | - | - | -
O16 antigen polymerase (periplasm) | (O16 antigen)x2 undecaprenyl diphosphate + O16 antigen undecaprenyl diphosphate => H+ + (O16 antigen)x3 undecaprenyl diphosphate + Undecaprenyl diphosphate | periplasm | - | - | -
O16 antigen polymerase (periplasm) | (O16 antigen)x3 undecaprenyl diphosphate + O16 antigen undecaprenyl diphosphate => H+ + (O16 antigen)x4 undecaprenyl diphosphate + Undecaprenyl diphosphate | periplasm | - | - | -
O16 anitgen (x4) ligase (periplasm) | Core oligosaccharide lipid A + (O16 antigen)x4 undecaprenyl diphosphate => H+ + (O16 antigen)x4 core oligosaccharide lipid A + Undecaprenyl diphosphate | periplasm | - | - | -
O16 antigen (x4) core oligosaccharide lipid A transport (periplasm to extracellular) | (O16 antigen)x4 core oligosaccharide lipid A [periplasm] => (O16 antigen)x4 core oligosaccharide lipid A [extracellular space] | several | - | - | -
Sedoheptulose 7-phosphate isomerase | Sedoheptulose 7-phosphate => D-Glycero-D-manno-heptose 7-phosphate | cytosol | 5.3.1.28 | NZ_CP030105_1_2559 | -
D-glycero-D-manno-heptose 7-phosphate kinase | ATP + D-Glycero-D-manno-heptose 7-phosphate => ADP + D-Glycero-D-manno-heptose 1,7-bisphosphate + H+ | cytosol | - | - | -
D-glycero-D-manno-heptose 1,7-bisphosphate phosphatase | D-Glycero-D-manno-heptose 1,7-bisphosphate + H2O => D-Glycero-D-manno-heptose 1-phosphate + Phosphate | cytosol | - | - | -
D-glycero-D-manno-hepose 1-phosphate adenyltransferase | ATP + D-Glycero-D-manno-heptose 1-phosphate + H+ => ADP-D-glycero-D-manno-heptose + Diphosphate | cytosol | 2.7.7.70 | - | -
ADP-D-glycero-D-manno-heptose epimerase | ADP-D-glycero-D-manno-heptose => ADP-L-glycero-D-manno-heptose | cytosol | 5.1.3.20 | NZ_CP030105_1_625 | -
Heptosyltransferase I (LPS core synthesis) | ADP-L-glycero-D-manno-heptose + KDO(2)-lipid (A) => ADP + H+ + Heptosyl-kdo2-lipidA | cytosol | 2.4 | - | -
Heptosyltransferase II (LPS core synthesis) | ADP-L-glycero-D-manno-heptose + Heptosyl-kdo2-lipidA => ADP + H+ + Heptosyl-heptosyl-kdo2-lipidA | cytosol | 2 | - | -
LPS heptose kinase I (LPS core synthesis) | ATP + Heptosyl-heptosyl-kdo2-lipidA => ADP + H+ + Phospho-heptosyl-heptosyl-kdo2-lipidA | cytosol | - | - | -
Heptosyltransferase III (LPS core synthesis) | ADP-L-glycero-D-manno-heptose + Phospho-heptosyl-heptosyl-kdo2-lipidA => ADP + H+ + Heptosyl-phospho-heptosyl-heptosyl-kdo2-lipidA | cytosol | - | - | -
LPS heptose kinase II (LPS core synthesis) | ATP + Heptosyl-phospho-heptosyl-heptosyl-kdo2-lipidA => ADP + H+ + Phospho-heptosyl-phospho-heptosyl-heptosyl-kdo2-lipidA | cytosol | - | - | -
3-deoxy-D-manno-octulosonic acid transferase III (LPS core biosynthesis) | CMP-3-deoxy-D-manno-octulosonate + Phospho-heptosyl-phospho-heptosyl-heptosyl-kdo2-lipidA => CMP + H+ + Kdo-phospho-heptosyl-phospho-heptosyl-heptosyl-kdo2-lipidA | cytosol | - | - | -
Rhamnosyltransferase I (LPS core biosynthesis) | DTDP-L-rhamnose + Kdo-phospho-heptosyl-phospho-heptosyl-heptosyl-kdo2-lipidA => DTDP + H+ + Inner core oligosaccharide lipid A (E coli) | cytosol | - | - | -
Glucosyltransferase I (LPS core synthesis) | Inner core oligosaccharide lipid A (E coli) + UDPglucose => Glucosyl-inner core oligosaccharide lipid A + H+ + UDP | cytosol | - | - | -
Galactosyltransferase I (LPS core synthesis) | Glucosyl-inner core oligosaccharide lipid A + UDPglucose => Galactosyl-glucosyl-inner core oligosaccharide lipid A + H+ + UDP | cytosol | - | NZ_CP030105_1_1835 | -
Glucosyltransferase II (LPS core synthesis) | Galactosyl-glucosyl-inner core oligosaccharide lipid A + UDPglucose => Glucosyl-galactosyl-glucosyl-inner core oligosaccharide lipid A + H+ + UDP | cytosol | - | - | -
Glucosyltransferase III (LPS core synthesis) | Glucosyl-galactosyl-glucosyl-inner core oligosaccharide lipid A + UDPglucose => Glucosyl-glucosyl-galactosyl-glucosyl-inner core oligosaccharide lipid A + H+ + UDP | cytosol | - | - | -
Heptosyltransferase IV (LPS core synthesis) | ADP-L-glycero-D-manno-heptose + Glucosyl-glucosyl-galactosyl-glucosyl-inner core oligosaccharide lipid A => ADP + Core oligosaccharide lipid A + H+ | cytosol | 2.4.1.56 | - | -
Core oligosaccharide lipid A transport via ABC system (periplasm) | ATP [cytosol] + Core oligosaccharide lipid A [cytosol] + H2O [cytosol] => ADP [cytosol] + H+ [cytosol] + Phosphate [cytosol] + Core oligosaccharide lipid A [periplasm] | several | - | NZ_CP030105_1_2156 or NZ_CP030105_1_2636 | -
UDP-N-acetylglucosamine acyltransferase | (R)-3-Hydroxytetradecanoyl-[acyl-carrier protein] + UDP-N-acetyl-D-glucosamine <=> Acyl carrier protein + UDP-3-O-(3-hydroxytetradecanoyl)-N-acetylglucosamine | cytosol | 2.3.1.129 | NZ_CP030105_1_1001 | -
UDP-3-O-acetylglucosamine deacetylase | H2O + UDP-3-O-(3-hydroxytetradecanoyl)-N-acetylglucosamine => Acetate + UDP-3-O-(3-hydroxytetradecanoyl)-D-glucosamine | cytosol | 3.5.1.108 | - | -
UDP-3-O-(3-hydroxymyristoyl)glucosamine acyltransferase | (R)-3-Hydroxytetradecanoyl-[acyl-carrier protein] + UDP-3-O-(3-hydroxytetradecanoyl)-D-glucosamine => Acyl carrier protein + H+ + UDP-2,3-bis(3-hydroxytetradecanoyl)glucosamine | cytosol | 2.3.1.191 | - | -
Lipid A disaccaride synthase | 2,3-Bis(3-hydroxytetradecanoyl)-beta-D-glucosaminyl 1-phosphate + UDP-2,3-bis(3-hydroxytetradecanoyl)glucosamine => H+ + Lipid A Disaccharide + UDP | cytosol | 2.4.1.182 | - | -
Tetraacyldisaccharide 4'kinase | ATP + Lipid A Disaccharide => ADP + H+ + 2,3,2'3'-Tetrakis(beta-hydroxymyristoyl)-D-glucosaminyl-1,6-beta-D-glucosamine 1,4'-bisphosphate | cytosol | 2.7.1.130 | - | -
3-deoxy-D-manno-octulosonic acid transferase | CMP-3-deoxy-D-manno-octulosonate + 2,3,2'3'-Tetrakis(beta-hydroxymyristoyl)-D-glucosaminyl-1,6-beta-D-glucosamine 1,4'-bisphosphate => CMP + H+ + KDO-lipid IV(A) | cytosol | 2.4.99.12 | - | -
3-deoxy-D-manno-octulosonic acid transferase | CMP-3-deoxy-D-manno-octulosonate + KDO-lipid IV(A) => CMP + H+ + KDO(2)-lipid IV(A) | cytosol | 2.4.99.13 | - | -
Endotoxin Synthesis (lauroyl transferase) | Dodecanoyl-ACP (n-C12:0ACP) + KDO(2)-lipid IV(A) => Acyl carrier protein + KDO(2)-lipid IV(A) with laurate | cytosol | 2.3.1.241 | - | -
Endotoxin Synthesis (myristoyl transferase) | KDO(2)-lipid IV(A) with laurate + Myristoyl-ACP (n-C14:0ACP) => Acyl carrier protein + KDO(2)-lipid (A) | cytosol | 2.3.1.243 | - | -
Lipid A transport via ABC system (periplasm) | ATP [cytosol] + H2O [cytosol] + KDO(2)-lipid (A) [cytosol] => ADP [cytosol] + H+ [cytosol] + Phosphate [cytosol] + KDO(2)-lipid (A) [periplasm] | several | - | NZ_CP030105_1_1695 or NZ_CP030105_1_2156 or NZ_CP030105_1_2636 | -
Lipid A transport via vector (periplasm to extracellular) | KDO(2)-lipid (A) [periplasm] => KDO(2)-lipid (A) [extracellular space] | several | - | - | -
UDP-sugar hydrolase | H2O + UDP-2,3-bis(3-hydroxytetradecanoyl)glucosamine => 2 H+ + 2,3-Bis(3-hydroxytetradecanoyl)-beta-D-glucosaminyl 1-phosphate + UMP | cytosol | 3.6.1.54 | - | -
Undecaprenyl phosphate transport (cytoplasm to periplasm) | Undecaprenyl phosphate [periplasm] => Undecaprenyl phosphate [cytosol] | several | - | - | -